Nucleotides in an organism or community that the file does not name
Subsystem of SRR9222322.asm1 (Gibbons-Lab/2021_microbiome_course_data), a genome-scale metabolic model of an organism or community that the file does not name. It holds 5 reactions and 5 genes.
The model file names no subsystems; reactions are grouped by the subsystem or pathway that their identifiers have in BiGG, VMH, KEGG or MetaCyc, so a group may be only a fragment of its pathway.

- DAMP + DATP <-> 2 DADP in the cytosol. Adenylate kinase (d form), encoded by k141_89_72.
- ADPglucose + H2O -> AMP + D-Glucose 1-phosphate + 2 H+ in the cytosol. ADPglucose diphosphatase (EC 3.6.1.13, 3.6.1.21, 3.6.1.9), encoded by k141_100_7.
- CMP + CTP <-> 2 CDP in the cytosol. Adenylate kinase, encoded by k141_89_72.
- CTP + DCMP <-> CDP + DCDP in the cytosol. Adenylate kinase, encoded by k141_89_72.
- ATP + H+ + Sulfate -> Adenosine 5'-phosphosulfate + Diphosphate in the cytosol. Sulfate adenylyltransferase (EC 2.7.7.4), encoded by k141_48_6 or (k141_83_32 and k141_83_33).

Genes: k141_89_72, k141_100_7, k141_48_6, k141_83_32, k141_83_33